. (ModelSEED/MicrobiomeNotebooks), a genome-scale metabolic model of Phocaeicola plebeius DSM 17135: subsystems with one or two reactions
The model file names no subsystems; reactions are grouped by the subsystem or pathway that their identifiers have in BiGG, VMH, KEGG or MetaCyc, so a group may be only a fragment of its pathway.

methylglyoxal degradation VI
- NAD + (R)-1,2-Propanediol <=> NADH + H+ + D-Lactaldehyde in the cytosol. (R)-Propane-1,2-diol:NAD+ oxidoreductase (EC 1.1.1.77), encoded by CDLIDF_04600.

S-adenosyl-L-methionine cycle I
- S-Ribosylhomocysteine => Homocysteine + 4-5-dihydroxy-2-3-pentanedione in the cytosol. S-ribosylhomocysteine lyase (EC 4.4.1.21), encoded by CDLIDF_05460.

superpathway of (Kdo)2-lipid A biosynthesis
- D-Arabinose5-phosphate <=> D-Ribulose5-phosphate in the cytosol. D-arabinose-5-phosphate aldose-ketose-isomerase (EC 5.3.1.13), encoded by CDLIDF_03895.

D-arabinose degradation II
- D-Arabinose <=> D-Ribulose in the cytosol. D-arabinose aldose-ketose-isomerase (EC 5.3.1.3), encoded by CDLIDF_09680.

2-deoxy-D-glucose 6-phosphate degradation
- NAD + 2-Deoxy-D-gluconate <=> NADH + H+ + 3-Dehydro-2-deoxy-D-gluconate in the cytosol. 2-deoxy-D-gluconate 3-dehydrogenase (EC 1.1.1.125), encoded by CDLIDF_04805.

spermine and spermidine degradation I
- Acetyl-CoA + Spermidine => CoA + H+ + N1-Acetylspermidine in the cytosol. Spermidine acetyltransferase (EC 2.3.1.57), encoded by CDLIDF_15020.

Inositol phosphate metabolism
- H2O + Inositol 1-phosphate => Phosphate + L-Inositol in the cytosol. 1D-myo-Inositol 1-phosphate phosphohydrolase (EC 3.1.3.25), encoded by CDLIDF_11750.
- H2O + Inositol 4-phosphate => Phosphate + L-Inositol in the cytosol. 1D-myo-Inositol 4-phosphate phosphohydrolase (EC 3.1.3.25), encoded by CDLIDF_11750.

Steroid hormone biosynthesis
- H2O + Estrone 3-sulfate <=> Sulfate + H+ + Estrone in the cytosol. Estrone 3-sulfate sulfohydrolase (EC 3.1.6.1, 3.1.6.2), encoded by CDLIDF_00420 or CDLIDF_03400 or CDLIDF_06910 or CDLIDF_06925 or CDLIDF_08380 or CDLIDF_11455 or CDLIDF_12205 or CDLIDF_13105 or CDLIDF_13430 or CDLIDF_13455 or CDLIDF_13460 or CDLIDF_13515 or CDLIDF_13565 or CDLIDF_13580 or CDLIDF_15490 or CDLIDF_15495.

Phosphonate and phosphinate metabolism
- Pyruvate + Ciliatine <=> L-Alanine + Phosphonoacetaldehyde in the cytosol. (2-Aminoethyl)phosphonate:pyruvate aminotransferase (EC 2.6.1.37), encoded by CDLIDF_06230.
- H2O + Phosphonoacetaldehyde => Phosphate + H+ + Acetaldehyde in the cytosol. 2-Phosphonoacetaldehyde phosphonohydrolase (EC 3.11.1.1), encoded by CDLIDF_06235.

L-lysine biosynthesis I
- Pyruvate + L-Aspartate4-semialdehyde => 2 H2O + H+ + Dihydrodipicolinate in the cytosol. L-Aspartate-4-semialdehyde hydro-lyase (adding pyruvate and cyclizing) (EC 4.2.1.52), encoded by CDLIDF_14355.

Carbon fixation in photosynthetic organisms
- Sedoheptulose 1,7-bisphosphate <=> Glycerone-phosphate + D-Erythrose4-phosphate in the cytosol. Sedoheptulose 1,7-bisphosphate D-glyceraldehyde-3-phosphate-lyase (EC 4.1.2.-, 4.1.2.13), encoded by CDLIDF_03100 or CDLIDF_10940.
- D-fructose-6-phosphate + Glyceraldehyde3-phosphate <=> D-Xylulose5-phosphate + D-Erythrose4-phosphate in the cytosol. D-Fructose 6-phosphate:D-glyceraldehyde-3-phosphate glycolaldehyde transferase (EC 2.2.1.1), encoded by CDLIDF_15820.

1,3-propanediol biosynthesis (engineered)
- D-Glucose [extracellular] + H+ [extracellular] => D-Glucose [cytosol] + H+ [cytosol]. D-glucose transport in via proton symport, encoded by CDLIDF_16085.

superoxide radicals degradation
- O2 + H2O2 => 2 H+ + 2 O2- in the cytosol. Superoxide:superoxide oxidoreductase (EC 1.15.1.1), encoded by CDLIDF_02025.

choline-O-sulfate degradation
- H2O + Choline sulfate => Sulfate + H+ + Choline in the cytosol. Choline sulfate sulfohydrolase (EC 3.1.6.6), encoded by CDLIDF_05550.

rubber biosynthesis
- Isopentenyldiphosphate + Farnesyldiphosphate => PPi + H+ + trans,trans,cis-Geranylgeranyl diphosphate in the cytosol. Farnesyl diphosphate:Isopentenyl diphosphate farnesyl cistransferase (EC 2.5.1.-), encoded by CDLIDF_04290.

Sulfur metabolism
- H2O + 3-phosphoadenylylsulfate => Phosphate + APS in the cytosol. 3'-Phospho-5'-adenylyl sulfate 3'-phosphohydrolase (EC 3.1.3.7), encoded by CDLIDF_02510.
- 3-phosphoadenylylsulfate + trdrd => Adenosine 3-5-bisphosphate + H+ + Sulfite + trdox in the cytosol. adenosine 3',5'-bisphosphate,sulfite:oxidized-thioredoxin oxidoreductase (3'-phosphoadenosine-5'-phosphosulfate -forming) (EC 1.8.4.8), encoded by CDLIDF_02270 or CDLIDF_06140 or CDLIDF_06620 or CDLIDF_06880 or CDLIDF_13280.

Glutathione metabolism
- H2O + Cys-Gly <=> Glycine + L-Cysteine in the cytosol. L-cysteinylglycine dipeptidase (EC 3.4.11.1, 3.4.11.2, 3.4.11.23), encoded by CDLIDF_07210 or CDLIDF_10000 or CDLIDF_11500 or CDLIDF_11670 or CDLIDF_13810 or CDLIDF_14770 or CDLIDF_08205 or CDLIDF_17105.

Tyrosine metabolism
- H+ + Fumarate + Acetoacetate <=> H2O + Fumarylacetoacetate in the cytosol. 4-fumarylacetoacetate fumarylhydrolase (EC 3.7.1.2), encoded by CDLIDF_06940.
- H+ + L-Tyrosine => Tyramine + CO2 in the cytosol. L-tyrosine carboxy-lyase (tyramine-forming) (EC 4.1.1.25, 4.1.1.28), no gene assigned.

D-Alanine metabolism
- L-Alanine <=> D-Alanine in the cytosol. alanine racemase (EC 5.1.1.1), encoded by CDLIDF_06370.
- ATP + 2 D-Alanine => ADP + Phosphate + H+ + Ala-Ala in the cytosol. D-AlanineD-Alanine ligase (ADP-forming) (EC 6.3.2.4), encoded by CDLIDF_03250.

aerobic respiration I (cytochrome c)
- NADH + H+ + Ubiquinone-8 => NAD + Ubiquinol-8 in the cytosol. dihydronicotinamide adenine dinucleotide-coenzyme Q reductase (EC 1.6.5.2, 1.6.5.3, 1.6.5.9), encoded by CDLIDF_09395.
- Succinate + Ubiquinone-8 => Fumarate + Ubiquinol-8 in the cytosol. fumarate reductase complex (i.e. FRD, involved in anaerobic respiration, repressed in aerobic respiration) (EC 1.3.5.1, 1.3.99.1), encoded by CDLIDF_05255 and CDLIDF_05255 and CDLIDF_05260 and CDLIDF_05250 and CDLIDF_05260.

vancomycin resistance I
- H2O + Ala-Ala <=> 2 D-Alanine in the cytosol. D-Ala-D-Ala dipeptidase (EC 3.4.13.22, 3.4.17.14), encoded by CDLIDF_09135.

enterobacterial common antigen biosynthesis
- UDP-N-acetylglucosamine + Undecaprenylphosphate <=> UMP + Undecaprenyl diphospho N-acetyl-glucosamine in the cytosol. UDP-N-acetyl-D-glucosamine:undecaprenyl-phosphate N-acetyl-D-glucosamine phosphotransferase (EC 2.7.8.33), encoded by CDLIDF_12830.

Carotenoid biosynthesis
- 7,9,7',9'-Tetra-cis-lycopene <=> Lycopene in the cytosol. 7,9,7',9'-tetracis-lycopene cis-trans-isomerase (EC 5.2.1.-, 5.2.1.13), encoded by CDLIDF_13975.

beta-Alanine metabolism
- L-Aspartate + H+ => CO2 + beta-Alanine in the cytosol. L-aspartate 1-carboxy-lyase (beta-alanine-forming) (EC 4.1.1.11, 4.1.1.15), encoded by CDLIDF_10210.
- ATP + beta-Alanine + Pantoate => PPi + AMP + 2 H+ + PAN in the cytosol. (R)-Pantoate:beta-alanine ligase (AMP-forming) (EC 6.3.2.1), encoded by CDLIDF_10205.

long-chain fatty acid activation
- ATP + CoA + ocdca => PPi + AMP + H+ + strcoa in the cytosol. acyl-coenzyme A ligase (EC 6.2.1.3), encoded by CDLIDF_06770 or CDLIDF_09510 or CDLIDF_09910 or CDLIDF_09915 or CDLIDF_14190.
- ATP + CoA + Myristic acid => PPi + AMP + H+ + Myristoyl-CoA in the cytosol. acyl-coenzyme A ligase (EC 6.2.1.3), encoded by CDLIDF_06770 or CDLIDF_09510 or CDLIDF_09910 or CDLIDF_09915 or CDLIDF_14190.

Carbon fixation pathways in prokaryotes
- FAD + Succinate + H+ => Fumarate + FADH2 in the cytosol. Succinate:(acceptor) oxidoreductase (EC 1.3.99.1), encoded by CDLIDF_05255 and CDLIDF_05260.

Glycerolipid metabolism
- NAD + Glycerol <=> NADH + H+ + D-Glyceraldehyde in the cytosol. Glycerol:NAD+ oxidoreductase (EC 1.1.1.-, 1.1.1.1, 1.1.1.21), encoded by CDLIDF_00425 or CDLIDF_02645 or CDLIDF_13060.

Aminobenzoate degradation
- H2O + 4-Nitrophenyl phosphate => Phosphate + PNP in the cytosol. 4-Nitrophenyl phosphate phosphohydrolase (EC 3.1.3.1, 3.1.3.2, 3.1.3.41), encoded by CDLIDF_06810 or CDLIDF_16680.

superpathway of histidine, purine, and pyrimidine biosynthesis
- S-Dihydroorotate + Ubiquinone-8 => Orotate + Ubiquinol-8 in the cytosol. (S)-dihydroorotate:quinone oxidoreductase (EC 1.3.3.1, 1.3.5.2), encoded by CDLIDF_15140 or CDLIDF_14330.

9-decynoate biosynthesis
- ATP + Decanoate + ACP => PPi + AMP + H+ + Decanoyl-ACP in the cytosol. acyl-[acyl-carrier-protein] synthetase  (n-C10:0) (EC 6.2.1.20), encoded by CDLIDF_04400 or CDLIDF_13995.

sedoheptulose bisphosphate bypass
- ATP + Sedoheptulose7-phosphate => ADP + H+ + Sedoheptulose 1,7-bisphosphate in the cytosol. ATP:Sedoheptulose 7-phosphate 1-phosphotransferase (EC 2.7.1.11), encoded by CDLIDF_04430 or CDLIDF_08245 or CDLIDF_10960.

superpathway of purine nucleotides de novo biosynthesis II
- ATP + Formate + GAR => ADP + Phosphate + H+ + N-Formyl-GAR in the cytosol. glycinamide ribonucleotide transformylase (EC 2.1.2.-), encoded by CDLIDF_09960.

Sphingolipid metabolism
- L-Serine + H+ + Palmitoyl-CoA => CoA + CO2 + 3-Dehydrosphinganine in the cytosol. Palmitoyl-CoA:L-serine C-palmitoyltransferase (decarboxylating) (EC 2.3.1.50), encoded by CDLIDF_14565.

lactate biosynthesis (archaea)
- Glyceraldehyde3-phosphate => Phosphate + enolaldehyde in the cytosol. RXN-8075, encoded by CDLIDF_01895.

thiazole biosynthesis II (aerobic bacteria)
- 1-deoxy-D-xylulose5-phosphate + Iminoglycine + C-terminal Gly-NH-CH(2)-C(O)SH residue => 2 H2O + H+ + (2R,5Z)-4-methyl-5-[2-(phosphonatooxy)ethylidene]-2,5-dihydro-1,3-thiazole-2-carboxylate + C-terminal Gly-Gly residue in the cytosol. thiazole synthase (EC 2.8.1.10), encoded by CDLIDF_12095.
- ATP + C-terminal Gly-Gly residue => PPi + Adenylated-ThiS-Proteins in the cytosol. ATP:[ThiS] adenylyltransferase (EC 2.7.7.73, 2.7.7.M15), encoded by CDLIDF_12080.

superpathway of branched chain amino acid biosynthesis
- NADP + (2R)-2,3-dihydroxy-3-methylbutanoate <=> NADPH + H+ + (2S)-2-hydroxy-2-methyl-3-oxobutanoate in the cytosol. (R)-2,3-Dihydroxy-3-methylbutanoate:NADP+ oxidoreductase (isomerizing) (EC 1.1.1.86), encoded by CDLIDF_10730.

ATP biosynthesis
- ADP [cytosol] + Phosphate [cytosol] + 4 H+ [extracellular] <=> H2O [cytosol] + ATP [cytosol] + 3 H+ [cytosol]. F(1)-ATPase (EC 3.6.3.14, 7.1.2.2), encoded by CDLIDF_15595 or CDLIDF_15570 or CDLIDF_15575 or CDLIDF_15600 or CDLIDF_15590 or CDLIDF_15585 or CDLIDF_15580.

superpathway of fucose and rhamnose degradation
- alpha-L-Rhamnose <=> beta-L-Rhamnose in the cytosol. RXN0-5306 (EC 5.1.3.-, 5.1.3.32), encoded by CDLIDF_00515 or CDLIDF_04260 or CDLIDF_08515 or CDLIDF_12640.
- 6-deoxy-alpha-L-galactopyranose <=> 6-deoxy-beta-L-galactopyranose in the cytosol. RXN0-5298 (EC 5.1.3.-, 5.1.3.29), encoded by CDLIDF_00515 or CDLIDF_04260.

thiamine diphosphate biosynthesis I (E. coli)
- 2 H+ + 4-Amino-2-methyl-5-diphosphomethylpyrimidine + (2R,5Z)-4-methyl-5-[2-(phosphonatooxy)ethylidene]-2,5-dihydro-1,3-thiazole-2-carboxylate => CO2 + PPi + Thiamine phosphate in the cytosol. thiamin phosphate synthase (EC 2.5.1.3), encoded by CDLIDF_12100.

biotin biosynthesis II
- L-Lysine + 8-Amino-7-oxononanoate <=> 7-8-Diaminononanoate + Allysine in the cytosol. L-lysine:8-amino-7-oxononanoate aminotransferase (EC 2.6.1.105), encoded by CDLIDF_15925.

thiazole biosynthesis I (facultative anaerobic bacteria)
- NADPH + S-Adenosyl-L-methionine + L-Tyrosine => NADP + L-Methionine + p-Cresol + 5'-Deoxyadenosine + Iminoglycine in the cytosol. [c0] (EC 4.1.99.19), encoded by CDLIDF_12085.

methylerythritol phosphate pathway I
- H2O + 1-Hydroxy-2-methyl-2-butenyl 4-diphosphate + Oxidized-flavodoxins <=> 2 H+ + 2-C-methyl-D-erythritol2-4-cyclodiphosphate + Reduced-flavodoxins in the cytosol. [c0] (EC 1.17.7.3), encoded by CDLIDF_03440.

lipoate biosynthesis and incorporation III (Bacillus)
- Octanoyl-ACP + Gcv-H <=> H+ + ACP + N(6)-octanoyl-L-lysine residue in the cytosol. octanoyl:GcvH transferase (EC 2.3.1.181), encoded by CDLIDF_13925.

mycobacterial sulfolipid biosynthesis
- 3-phosphoadenylylsulfate + TRHL => Adenosine 3-5-bisphosphate + H+ + 2-O-sulfo-alpha,alpha-trehalose in the cytosol. [c0] (EC 2.8.2.37), encoded by CDLIDF_02540.

thioredoxin pathway
- NADP + Red-Thioredoxin <=> NADPH + H+ + Ox-Thioredoxin in the cytosol. NADPH-thioredoxin reductase (EC 1.8.1.9), encoded by CDLIDF_13880.

glycogen degradation I
- Phosphate + Maltotetraose <=> Glucose-1-phosphate + Amylotriose in the cytosol. maltodextrin phosphorylase (EC 2.4.1.1), encoded by CDLIDF_10970 or CDLIDF_15560.

thiazole component of thiamine diphosphate biosynthesis I
- L-Cysteine + Sulfur-Carrier-Proteins-ThiI => L-Alanine + C15812 in the cytosol. cysteine:[ThiI sulfur-carrier protein]-L-cysteine sulfurtransferase desulfurase, encoded by CDLIDF_03645.

tetrahydromethanopterin biosynthesis
- 4-(beta-D-ribofuranosyl)-N-succinylaminobenzene 5'-phosphate <=> Fumarate + (1S)-1-(4-aminophenyl)-1,4-anhydro-5-O-phosphonato-D-ribitol in the cytosol. [c0] (EC 4.3.2.-), encoded by CDLIDF_03180.

phosphopantothenate biosynthesis III (archaebacteria)
- H2O + 3-Methyl-2-oxobutanoate + 5,10-Methylenetetrahydromethanopterin <=> 2-Dehydropantoate + H4MPT in the cytosol. [c0] (EC 2.1.2.11), encoded by CDLIDF_16420.

Tryptophan metabolism
- 2-Amino-3-carboxymuconate semialdehyde => H2O + Quinolinate in the cytosol. rxn02989, no gene assigned.

aminopropanol phosphate biosynthesis II
- H+ + L-2-Amino-acetoacetate => CO2 + Aminoacetone in the cytosol. L-2-amino-3-oxobutanoate decarboxylation (spontaneous), no gene assigned.

L-lysine degradation VII
- H2O2 + 2-Oxo-6-aminocaproate => H2O + CO2 + 5-Aminopentanoate in the cytosol. RXN-8243, no gene assigned.

coenzyme M biosynthesis I
- Sulfoacetaldehyde + L-Cysteine => 2-(sulfomethyl)thiazolidine-4-carboxylic acid + H2O in the cytosol. sulfomethyl thiazolidine synthase, no gene assigned.
- sulfoethylcysteine + H2O => NH3 + Pyruvate + CoM in the cytosol. coenzyme M synthase, no gene assigned.

archaetidylinositol biosynthesis
- Inositol 3-phosphate + 5'-O-[({[(2S)-2,3-bis{[(3R,7R,11R)-3,7,11,15-tetramethylhexadecyl]oxy}propoxy]phosphinato}oxy)phosphinato]cytidine => CMP + H+ + (2S)-2,3-bis{[(3R,7R,11R)-3,7,11,15-tetramethylhexadecyl]oxy}propyl (1S,2R,3S,4S,5R,6R)-2,3,4,6-tetrahydroxy-5-(phosphonatooxy)cyclohexyl phosphate in the cytosol. rxn44994_c0 (EC 2.7.8.39), no gene assigned.
- H2O + (2S)-2,3-bis{[(3R,7R,11R)-3,7,11,15-tetramethylhexadecyl]oxy}propyl (1S,2R,3S,4S,5R,6R)-2,3,4,6-tetrahydroxy-5-(phosphonatooxy)cyclohexyl phosphate => Phosphate + 2,3-O-diphytanyl-sn-glycero-1-phospho-myo-inositol in the cytosol. rxn47256_c0, no gene assigned.